reduced_model_S1 (LewisLabUCSD/iCHO3K): FATTY ACID METABOLISM (part 6 of 8)
Organism: an organism or community that the file does not name
1427 reactions and 129 genes.

- 3Z-dodecenoyl-CoA → trans-dodec-2-enoyl-coa in the peroxisome. Isomerization (C12:1), Peroxisomal, encoded by Ehhadh or Eci2.
- trans-dodec-2-enoyl-coa ⇌ (5z)-dodecenoyl-coa in the peroxisome. Dodecenoyl Coenzyme A Isomerase, encoded by Ehhadh or Eci1 or Eci2.
- h2o + trans-dodec-2-enoyl-coa ⇌ (s)-3-hydroxydodecanoyl-coa in the peroxisome. 3-hydroxyacyl-CoA dehydratase (n-C12:0), encoded by Ehhadh.
- NAD+ + (s)-3-hydroxydodecanoyl-coa → H+ + NADH + 3-oxododecanoyl-coa in the peroxisome. 3-hydroxyacyl-CoA dehydrogenase (n-C12:0), encoded by Hsd17b4 or Ehhadh.
- CoA + 3-oxododecanoyl-coa → acetyl-coa + decanoyl-coa (n-c10:0coa) in the peroxisome. acetyl-CoA C-acyltransferase (n-C12:0) (EC 2.3.1.9), encoded by LOC100754813 or LOC100753943.
- h2o + decanoyl-coa (n-c10:0coa) → H+ + CoA + decanoate (n-c10:0) in the peroxisome. peroxisomal acyl-CoA thioesterase (C10:0), encoded by Them5 or LOC100773433.
- CoA + atp c10h12n5o13p3 + decanoate (n-c10:0) ⇌ diphosphate + amp c10h12n5o7p + decanoyl-coa (n-c10:0coa) in the peroxisome. Fatty acid CoA ligase decanoate peroxisomal (EC 6.2.1.3), encoded by Mecr.
- o2 + decanoyl-coa (n-c10:0coa) → hydrogen peroxide + trans-dec-2-enoyl-coa in the peroxisome. acyl-CoA oxidase (n-C10:0), encoded by Acox3 or Acox1.
- h2o + trans-dec-2-enoyl-coa ⇌ (s)-3-hydroxydecanoyl-coa in the peroxisome. 3-hydroxyacyl-CoA dehydratase (n-C10:0), encoded by Ehhadh.
- NAD+ + (s)-3-hydroxydecanoyl-coa → H+ + NADH + 3-oxodecanoyl-coa in the peroxisome. (S)-Hydroxydecanoyl-CoA:NAD+ oxidoreductase Fatty acid elongation in mitochondria / Fatty acid metabolism EC:1.1.1.211 EC:1.1.1.35, encoded by Ehhadh.
- CoA + 3-oxodecanoyl-coa → acetyl-coa + octanoyl-coa (n-c8:0coa) in the peroxisome. acetyl-CoA C-acyltransferase (n-C10:0) (EC 2.3.1.16, 2.3.1.9), encoded by LOC100754813 or LOC100753943.
- o2 + octanoyl-coa (n-c8:0coa) → hydrogen peroxide + (2e)-octenoyl coenzyme a in the peroxisome. acyl-CoA oxidase (n-C8:0), encoded by Acox1.
- h2o + (2e)-octenoyl coenzyme a ⇌ (s)-3-hydroxyoctanoyl-coa in the peroxisome. 3-hydroxyacyl-CoA dehydratase (n-C8:0), encoded by Hsd17b4 or Ehhadh.
- NAD+ + (s)-3-hydroxyoctanoyl-coa → H+ + NADH + 3-oxo-octanoyl coenzyme a in the peroxisome. 3-hydroxyacyl-CoA dehydrogenase (n-C8:0), encoded by Hsd17b4 or Ehhadh.
- CoA + 3-oxo-octanoyl coenzyme a → acetyl-coa + hexanoyl-coa (n-c6:0coa) in the peroxisome. acetyl-CoA C-acyltransferase (n-C8:0), encoded by LOC100754813 or LOC100753943.
- o2 + hexanoyl-coa (n-c6:0coa) → hydrogen peroxide + trans-hex-2-enoyl-coa in the peroxisome. acyl-CoA oxidase (n-C6:0), encoded by Acox1.
- h2o + octanoyl-coa (n-c8:0coa) → H+ + CoA + octanoate (n-c8:0) in the peroxisome. peroxisomal acyl-CoA thioesterase (C8:0), encoded by LOC100761464 or Acot7 or LOC100773433 or LOC100773723.
- CoA + atp c10h12n5o13p3 + octanoate (n-c8:0) → diphosphate + amp c10h12n5o7p + octanoyl-coa (n-c8:0coa) in the peroxisome. fatty-acid--CoA ligase (n-C8:0), encoded by LOC100767739 or LOC100767354 or Acsm3 or Acsf2.
- l-carnitine + octanoyl-coa (n-c8:0coa) → CoA + octanoyl carnitine in the peroxisome. Octanoyl-CoA:L-carnitine O-octanoyltransferase EC:2.3.1.137, encoded by Crot or Crat.
- o2 + (5Z)-tetradecenoyl-CoA(4-) → hydrogen peroxide + trans,cis-myristo-2,5-dienoyl coenzyme a in the peroxisome. acyl-CoA oxidase (n-5,C14:1), encoded by Acox1.
- h2o + trans,cis-myristo-2,5-dienoyl coenzyme a ⇌ (3S,5Z)-3-hydroxytetradec-5-enoyl-CoA(4-) in the peroxisome. 3-hydroxyacyl-CoA dehydratase (n-5,C14:1), encoded by Hsd17b4 or Ehhadh.
- NAD+ + (3S,5Z)-3-hydroxytetradec-5-enoyl-CoA(4-) → H+ + NADH + 3-oxomyrist-5-enoyl coenzyme a in the peroxisome. 3-hydroxyacyl-CoA dehydrogenase (n-5,C14:1), encoded by Hsd17b4 or Ehhadh.
- CoA + 3-oxomyrist-5-enoyl coenzyme a → acetyl-coa + 3Z-dodecenoyl-CoA in the peroxisome. acetyl-CoA C-acyltransferase (n-5,C14:1), encoded by LOC100754813.
- h2o + (2E,9Z)-octadecadienoyl-CoA(4-) → (s)-3-hydroxy-11-cis-octadecenoyl coenzyme a in the peroxisome. Enoyl Coenzyme A Hydratase, encoded by Ehhadh.
- NAD+ + (s)-3-hydroxy-11-cis-octadecenoyl coenzyme a → H+ + NADH + (11Z)-3-oxooctadecenoyl-CoA in the peroxisome. 3-Hydroxyacyl Coenzyme A Dehydrogenase, encoded by Hsd17b4 or Ehhadh.
- CoA + (11Z)-3-oxooctadecenoyl-CoA → acetyl-coa + hexadec-2-enoyl-CoA in the peroxisome. Acetyl Coenzyme A C-Acyltransferase, encoded by LOC100754813.
- h2o + hexadec-2-enoyl-CoA → H+ + CoA + hexadecenoate (n-c16:1) (n-7) in the peroxisome. peroxisomal acyl-CoA thioesterase (C16:1), encoded by Them5 or LOC100773433.
- CoA + atp c10h12n5o13p3 + hexadecenoate (n-c16:1) (n-7) → diphosphate + amp c10h12n5o7p + hexadec-2-enoyl-CoA in the peroxisome. fatty-acid--CoA ligase (n-C16:1), encoded by Acsl1 or Acsl3 or Acsbg1 or Acsl4 or Acsl6 or LOC100772169 or Acsbg2 or Acsl5 or LOC100773414 or Slc27a3.
- FAD + hexadec-2-enoyl-CoA ⇌ FADH2 + trans,cis-hexadeca-2,9-dienoyl coenzyme a in the peroxisome. RE2913X, encoded by Acox1 or Acox3.
- h2o + trans,cis-hexadeca-2,9-dienoyl coenzyme a ⇌ (S)-3-hydroxy-(9Z)-hexadecenoyl-CoA in the peroxisome. Enoyl Coenzyme A Hydratase, encoded by Ehhadh.
- NAD+ + (S)-3-hydroxy-(9Z)-hexadecenoyl-CoA ⇌ H+ + NADH + 3-ketopalmitoleoyl-CoA in the peroxisome. 3-Hydroxyacyl Coenzyme A Dehydrogenase, encoded by Hsd17b4 or Ehhadh.
- h2o + 9-octadecenoyl coenzyme a → H+ + CoA + octadecenoate (n-c18:1); cis-9-octadecenoate in the peroxisome. peroxisomal acyl-CoA thioesterase (C18:1), encoded by Them5 or LOC100773433.
- CoA + atp c10h12n5o13p3 + octadecenoate (n-c18:1); cis-9-octadecenoate → diphosphate + amp c10h12n5o7p + 9-octadecenoyl coenzyme a in the peroxisome. fatty-acid--CoA ligase (n-C18:1), encoded by Acsl1 or Acsl3 or Acsl4 or Acsl5 or Acsl6 or Acsbg1 or Acsbg2 or LOC100773414.
- o2 + Docosenoyl-CoA → hydrogen peroxide + trans,cis-2,13-docosadienoyl-coa in the peroxisome. acyl-CoA oxidase (n-9,C22:1), encoded by Acox1.
- h2o + trans,cis-2,13-docosadienoyl-coa ⇌ 3(s)-hydroxy-13cis-docosenoyl-coa in the peroxisome. 3-hydroxyacyl-CoA dehydratase (n-9,C22:1), encoded by Hsd17b4 or Ehhadh.
- NAD+ + 3(s)-hydroxy-13cis-docosenoyl-coa → H+ + NADH + 3-oxo-13cis-docosenoyl-coa in the peroxisome. 3-hydroxyacyl-CoA dehydrogenase (n-9,C22:1), encoded by Hsd17b4 or Ehhadh.
- CoA + 3-oxo-13cis-docosenoyl-coa → acetyl-coa + cis-13-eicosenoyl-coa in the peroxisome. acetyl-CoA C-acyltransferase (n-9,C22:1), encoded by LOC100754813 or LOC100753943.
- o2 + cis-13-eicosenoyl-coa → hydrogen peroxide + trans,cis-2,11-eicosadienoyl-coa in the peroxisome. acyl-CoA oxidase (n-9,C20:1), encoded by Acox1.
- h2o + trans,cis-2,11-eicosadienoyl-coa ⇌ 3(s)-hydroxy-11-cis-eicosenoyl-coa in the peroxisome. 3-hydroxyacyl-CoA dehydratase (n-9,C20:1), encoded by Hsd17b4 or Ehhadh.
- NAD+ + 3(s)-hydroxy-11-cis-eicosenoyl-coa → H+ + NADH + (11Z)-3-oxoicosa-11-enoyl-CoA in the peroxisome. 3-hydroxyacyl-CoA dehydrogenase (n-9,C20:1), encoded by Hsd17b4 or Ehhadh.
- CoA + (11Z)-3-oxoicosa-11-enoyl-CoA → acetyl-coa + 9-octadecenoyl coenzyme a in the peroxisome. acetyl-CoA C-acyltransferase (n-9,C20:1), encoded by LOC100754813 or LOC100753943.
- CoA + (11Z)-3-oxoicosa-11-enoyl-CoA → acetyl-coa + octadecenoyl-coa (n-c18:1coa) in the peroxisome. Acetyl Coenzyme A C-Acyltransferase, encoded by LOC100754813.
- o2 + octadecenoyl-coa (n-c18:1coa) → hydrogen peroxide + (2E,9Z)-octadecadienoyl-CoA(4-) in the peroxisome. Acyl Coenzyme A Oxidase, encoded by Acox3 or Acox1.
- CoA + 3-oxo-13cis-docosenoyl-coa → acetyl-coa + 11z-eicosenoyl coenzyme a in the peroxisome. Acetyl Coenzyme A C-Acyltransferase, encoded by LOC100754813.
- o2 + 11z-eicosenoyl coenzyme a → hydrogen peroxide + trans,cis-2,11-eicosadienoyl-coa in the peroxisome. Acyl Coenzyme A Oxidase, encoded by Acox3 or Acox1.
- 2e,7z,10z,13z,16z-docosapentaenoyl-coa ⇌ (3Z,7Z,10Z,13Z,16Z)-docosapentaenoyl-CoA in the peroxisome. Dodecenoyl-CoA isomerase (n-3,C22:5), encoded by Eci2 or Ehhadh.
- H+ + NADPH + (2Z,4Z,7Z,10Z,13Z,16Z)-docosahexaenoyl-CoA ⇌ NADP+ + (3Z,7Z,10Z,13Z,16Z)-docosapentaenoyl-CoA in the peroxisome. 2,4 Dienoyl-CoA reductase (n-3,C22:5), encoded by Decr2 or Pecr.
- o2 + H+ + NADH + adrenyl coenzyme a → 2 h2o + NAD+ + docosa-4,7,10,13,16-pentaenoyl coenzyme a in the peroxisome. fatty acyl-CoA desaturase (n-C22:4CoA -> n-C22:5CoA), encoded by Fads2 or Fads3.
- o2 + docosa-4,7,10,13,16-pentaenoyl coenzyme a → hydrogen peroxide + (2Z,4Z,7Z,10Z,13Z,16Z)-docosahexaenoyl-CoA in the peroxisome. acyl-CoA oxidase (n-3,C22:5), encoded by Acox1.
- h2o + o2 + CoA + NAD+ + adrenyl coenzyme a → hydrogen peroxide + H+ + acetyl-coa + NADH + c20:4-coa in the peroxisome. Beta oxidation of long chain fatty acid, encoded by Acox1 and (Hsd17b4 or Ehhadh) and (Scp2 or LOC100753943 or LOC100754813).
- h2o + adrenyl coenzyme a → H+ + CoA + adrenic acid; 7z,10z,13z,16z-docosatetraenoic acid in the peroxisome. peroxisomal acyl-CoA thioesterase (C22:4) (EC 3.1.2.-), encoded by LOC100761464 or LOC100773433 or Acot11 or Acot13 or Acot9 or Yod1 or Acot6 or LOC100774836.
- CoA + atp c10h12n5o13p3 + adrenic acid; 7z,10z,13z,16z-docosatetraenoic acid → diphosphate + adrenyl coenzyme a + amp c10h12n5o7p in the peroxisome. fatty-acid--CoA ligase (n-C22:4), encoded by Acsl1 or Acsl3 or Slc27a2 or Slc27a2 or Acsl4 or Acsl6 or LOC100772169 or Acsbg2 or Acsl5 or LOC100773414.
- FAD + cis-7-tetradecenoyl-CoA ⇌ FADH2 + trans,cis-myristo-2,7-dienoyl coenzyme a in the peroxisome. RE2914X, encoded by Acox1 or Acox3.
- h2o + trans,cis-myristo-2,7-dienoyl coenzyme a ⇌ (S)-3-hydroxy-(7Z)-tetradecenoyl-CoA in the peroxisome. Enoyl Coenzyme A Hydratase, encoded by Ehhadh.
- NAD+ + (S)-3-hydroxy-(7Z)-tetradecenoyl-CoA ⇌ H+ + NADH + 3-oxomyrist-7-enoyl coenzyme a in the peroxisome. 3-Hydroxyacyl Coenzyme A Dehydrogenase, encoded by Hsd17b4 or Ehhadh.
- o2 + stearidonyl coenzyme a → hydrogen peroxide + (2Z,6Z,9Z,12Z,15Z)-octadecapentenoyl-CoA in the peroxisome. acyl-CoA oxidase (n-3,C18:4), encoded by Acox1.
- (2Z,6Z,9Z,12Z,15Z)-octadecapentenoyl-CoA ⇌ (3z,6z,9z,12z,15z)-octadecapentaenoyl-coa (c18:5 fatty acyl-coa, derived from c20:5) in the peroxisome. Dodecenoyl-CoA isomerase (n-3,C18:5), encoded by Eci2 or Ehhadh.
- h2o + CoA + NAD+ + (3z,6z,9z,12z,15z)-octadecapentaenoyl-coa (c18:5 fatty acyl-coa, derived from c20:5) → H+ + acetyl-coa + NADH + (4Z,7Z,10Z,13Z)-hexadecatetraenoyl-CoA in the peroxisome. Beta oxidation of fatty acid, encoded by Hsd17b4 or (Ehhadh and Scp2) or LOC100753943 or LOC100754813.
- h2o + stearidonyl coenzyme a → H+ + CoA + stearidonic acid c18:4, n-3 in the peroxisome. peroxisomal acyl-CoA thioesterase (C18:4), encoded by Them5 or LOC100773433.
- CoA + atp c10h12n5o13p3 + stearidonic acid c18:4, n-3 → diphosphate + amp c10h12n5o7p + stearidonyl coenzyme a in the peroxisome. fatty-acid--CoA ligase (n-C18:4), encoded by Acsl1 or Acsl3 or Acsl4 or Acsl5 or Acsl6 or Acsbg1 or Acsbg2 or LOC100773414.
- 5 h2o + o2 + 5 CoA + 5 NAD+ + stearidonyl coenzyme a → hydrogen peroxide + 5 H+ + 5 acetyl-coa + 5 NADH + octanoyl-coa (n-c8:0coa) in the peroxisome. Beta Oxidation of Long Chain Fatty Acid, encoded by (Acox1 and Hsd17b4 and LOC100754813) or (LOC100754813 and Acox1 and Ehhadh) or (Acox1 and LOC100754813 and Ehhadh) or (Hsd17b4 and LOC100754813 and Acox1).
- o2 + tetracosatetraenoyl coenzyme a → hydrogen peroxide + 2-trans-9,12,15,18-all-cis-tetracosapentaenoyl-coa in the peroxisome. acyl-CoA oxidase (n-6,C24:4), encoded by Acox1.
- h2o + 2-trans-9,12,15,18-all-cis-tetracosapentaenoyl-coa ⇌ 3(s)-hydroxy-tetracosa-12,15,18,21-all-cis-tetraenoyl-coa in the peroxisome. 3-hydroxyacyl-CoA dehydratase (n-6,C24:4), encoded by Hsd17b4 or Ehhadh.
- NAD+ + 3(s)-hydroxy-tetracosa-12,15,18,21-all-cis-tetraenoyl-coa → H+ + NADH + 3-oxo-tetracosa-9,12,15,18-all-cis-tetraenoyl-coa in the peroxisome. 3-hydroxyacyl-CoA dehydrogenase (n-6,C24:4), encoded by Hsd17b4 or Ehhadh.
- CoA + 3-oxo-tetracosa-9,12,15,18-all-cis-tetraenoyl-coa → acetyl-coa + adrenyl coenzyme a in the peroxisome. acetyl-CoA C-acyltransferase (n-6,C24:4), encoded by LOC100754813 or LOC100753943.
- o2 + tetracosapentaenoyl coenzyme a, n-6 → hydrogen peroxide + (6Z,9Z,12Z,15Z)-tetracosahexaenoyl-CoA in the peroxisome. acyl-CoA oxidase (n-6,C24:5), encoded by Acox1.
- h2o + (6Z,9Z,12Z,15Z)-tetracosahexaenoyl-CoA ⇌ (S)-3-hydroxy-(6Z,9Z,12Z,15Z,18Z)-tetracosapentaenoyl-CoA in the peroxisome. 3-hydroxyacyl-CoA dehydratase (n-6,C24:5), encoded by Hsd17b4 or Ehhadh.
- NAD+ + (S)-3-hydroxy-(6Z,9Z,12Z,15Z,18Z)-tetracosapentaenoyl-CoA → H+ + NADH + (6Z,9Z,12Z,15Z,18Z)-3-oxotetracosapentaenoyl-CoA(4-) in the peroxisome. 3-hydroxyacyl-CoA dehydrogenase (n-6,C24:5), encoded by Hsd17b4 or Ehhadh.
- CoA + (6Z,9Z,12Z,15Z,18Z)-3-oxotetracosapentaenoyl-CoA(4-) → acetyl-coa + docosa-4,7,10,13,16-pentaenoyl coenzyme a in the peroxisome. acetyl-CoA C-acyltransferase (n-6,C24:5), encoded by LOC100754813 or LOC100753943.
- h2o + trans-2-all-cis-6,9,12,15,18-tetracosahexaenoyl coenzyme a ⇌ (S)-3-hydroxy-(6Z,9Z,12Z,15Z,18Z)-tetracosapentaenoyl-CoA in the peroxisome. Enoyl Coenzyme A Hydratase, encoded by Ehhadh.
- o2 + tetracosahexaenoyl coenzyme a → hydrogen peroxide + coa molecule that has a modified version of the same 24-carbon fatty acid, with a hydroxyl group added at the third carbon position in the peroxisome. acyl-CoA oxidase (n-3,C24:6), encoded by Acox1.
- h2o + coa molecule that has a modified version of the same 24-carbon fatty acid, with a hydroxyl group added at the third carbon position ⇌ (3s)-hydroxy-tetracosa-6,9,12,15,18,21-all-cis-hexaenoyl coenzyme a in the peroxisome. 3-hydroxyacyl-CoA dehydratase (n-3,C24:6), encoded by Hsd17b4 or Ehhadh.
- NAD+ + (3s)-hydroxy-tetracosa-6,9,12,15,18,21-all-cis-hexaenoyl coenzyme a → H+ + NADH + 3-oxo-(6Z,9Z,12Z,15Z,18Z,21Z)-tetracosahexaenoyl-CoA in the peroxisome. 3-hydroxyacyl-CoA dehydrogenase (n-3,C24:6), encoded by Hsd17b4 or Ehhadh.
- CoA + 3-oxo-(6Z,9Z,12Z,15Z,18Z,21Z)-tetracosahexaenoyl-CoA → acetyl-coa + cervonyl coenzyme a in the peroxisome. acetyl-CoA C-acyltransferase (n-3,C24:6), encoded by LOC100754813 or LOC100753943.
- o2 + cervonyl coenzyme a → hydrogen peroxide + (2E,4Z,7Z,10Z,13Z,16Z,19Z)-docosaheptaenoyl-coenzyme A in the peroxisome. acyl-CoA oxidase (n-3,C22:6), encoded by Acox1.
- h2o + (2E,4Z,7Z,10Z,13Z,16Z,19Z)-docosaheptaenoyl-coenzyme A ⇌ 3(s)-hydroxy-docosa-7,10,13,16-all-cis-tetraenoyl-coa in the peroxisome. 3-hydroxyacyl-CoA dehydratase (n-3,C22:6), encoded by Hsd17b4 or Ehhadh.
- NAD+ + 3(s)-hydroxy-docosa-7,10,13,16-all-cis-tetraenoyl-coa → H+ + NADH + (7Z,10Z,13Z,16Z)-3-oxodocosatetraenoyl-CoA(4-) in the peroxisome. 3-hydroxyacyl-CoA dehydrogenase (n-3,C22:6), encoded by Hsd17b4 or Ehhadh.
- CoA + (7Z,10Z,13Z,16Z)-3-oxodocosatetraenoyl-CoA(4-) → acetyl-coa + timnodonyl coenzyme a in the peroxisome. acetyl-CoA C-acyltransferase (n-3,C22:6), encoded by LOC100754813 or LOC100753943.
- o2 + timnodonyl coenzyme a → hydrogen peroxide + (2Z,5Z,8Z,11Z,14Z,17Z)-eicosahexaenoyl-CoA in the peroxisome. acyl-CoA oxidase (n-3,C20:5), encoded by Acox1.
- h2o + (2Z,5Z,8Z,11Z,14Z,17Z)-eicosahexaenoyl-CoA ⇌ (S)-3-hyroxy-(5Z,8Z,11Z,14Z,17Z)-eicosapentaenoyl-CoA in the peroxisome. 3-hydroxyacyl-CoA dehydratase (n-3,C20:5), encoded by Hsd17b4 or Ehhadh.
- NAD+ + (S)-3-hyroxy-(5Z,8Z,11Z,14Z,17Z)-eicosapentaenoyl-CoA → H+ + NADH + 3-oxo-(5Z,8Z,11Z,14Z,17Z)-eicosapentaenoyl-CoA in the peroxisome. 3-hydroxyacyl-CoA dehydrogenase (n-3,C20:5), encoded by Hsd17b4 or Ehhadh.
- CoA + 3-oxo-(5Z,8Z,11Z,14Z,17Z)-eicosapentaenoyl-CoA → acetyl-coa + (3z,6z,9z,12z,15z)-octadecapentaenoyl-coa (c18:5 fatty acyl-coa, derived from c20:5) in the peroxisome. acetyl-CoA C-acyltransferase (n-3,C20:5), encoded by LOC100754813 or LOC100753943.
- h2o + o2 + CoA + NAD+ + timnodonyl coenzyme a → hydrogen peroxide + H+ + acetyl-coa + NADH + (3z,6z,9z,12z,15z)-octadecapentaenoyl-coa (c18:5 fatty acyl-coa, derived from c20:5) in the peroxisome. Beta oxidation of fatty acid, encoded by Acox1 and (Hsd17b4 or Ehhadh) and (Scp2 or LOC100753943 or LOC100754813).
- h2o + CoA + NAD+ + timnodonyl coenzyme a → H+ + acetyl-coa + NADH + stearidonyl coenzyme a in the peroxisome. Beta Oxidation of Long Chain Fatty Acid, encoded by (Hsd17b4 or Ehhadh) and (Scp2 or LOC100753943 or LOC100754813).
- h2o + o2 + CoA + NADPH + NAD+ + cervonyl coenzyme a → hydrogen peroxide + acetyl-coa + NADP+ + NADH + timnodonyl coenzyme a in the peroxisome. Beta oxidation of long chain fatty acid, encoded by Acox1 and (Hsd17b4 or Ehhadh) and (Scp2 or LOC100753943 or LOC100754813).
- h2o + trans-2-all-cis-6,9,12,15,18,21-tetracosaheptaenoyl coenzyme a ⇌ (3s)-hydroxy-tetracosa-6,9,12,15,18,21-all-cis-hexaenoyl coenzyme a in the peroxisome. Enoyl Coenzyme A Hydratase, encoded by Ehhadh.
- o2 + hexacosanoyl coa n c260coa c47h82n7o17p3s → hydrogen peroxide + trans-2,3-dehydrohexacosanoyl-coa in the peroxisome. acyl-CoA oxidase (n-C26:0), encoded by Acox1.
- h2o + trans-2,3-dehydrohexacosanoyl-coa ⇌ 3-hydroxyhexacosanoyl coa in the peroxisome. 3-hydroxyacyl-CoA dehydratase (n-C26:0), encoded by Hsd17b4 or Ehhadh.
- CoA + 3-hydroxyhexacosanoyl coa → acetyl-coa + Lignoceroyl coenzyme A in the peroxisome. acetyl-CoA C-acyltransferase (n-C26:0), encoded by LOC100754813 or LOC100753943.
- 2 h2o + 2 o2 + 2 CoA + 2 NAD+ + Lignoceroyl coenzyme A → 2 hydrogen peroxide + 2 H+ + 2 acetyl-coa + 2 NADH + arachidyl coenzyme a in the peroxisome. Beta Oxidation of Long Chain Fatty Acid, encoded by (Acox1 and Hsd17b4 and LOC100754813) or (LOC100754813 and Acox1 and Ehhadh) or (Acox1 and LOC100754813 and Ehhadh) or (Hsd17b4 and LOC100754813 and Acox1).
- o2 + arachidyl coenzyme a → hydrogen peroxide + trans-2-icosenoyl-CoA(4-) in the peroxisome. acyl-CoA oxidase (n-C20:0), encoded by Acox1.
- h2o + trans-2-icosenoyl-CoA(4-) ⇌ 3-hydroxyeicosanoyl-coa (4-) in the peroxisome. 3-hydroxyacyl-CoA dehydratase (n-C20:0), encoded by Hsd17b4 or Ehhadh.
- NAD+ + 3-hydroxyeicosanoyl-coa (4-) → H+ + NADH + 3-oxoicosanoyl-coa(4-) in the peroxisome. 3-hydroxyacyl-CoA dehydrogenase (n-C20:0), encoded by Hsd17b4 or Ehhadh.
- CoA + 3-oxoicosanoyl-coa(4-) → acetyl-coa + stearoyl-coa (n-c18:0coa) in the peroxisome. acetyl-CoA C-acyltransferase (n-C20:0), encoded by LOC100754813 or LOC100753943.
- h2o + o2 + CoA + NAD+ + stearoyl-coa (n-c18:0coa) → hydrogen peroxide + H+ + acetyl-coa + NADH + palmitoyl-coa (n-c16:0coa) in the peroxisome. Beta oxidation of long chain fatty acid, encoded by Acox1 and (Hsd17b4 or Ehhadh) and (Scp2 or LOC100753943 or LOC100754813).
- o2 + palmitoyl-coa (n-c16:0coa) → hydrogen peroxide + trans-hexadec-2-enoyl-coa in the peroxisome. acyl-CoA oxidase (n-C16:0), encoded by Acox1.
- h2o + trans-hexadec-2-enoyl-coa ⇌ (s)-3-hydroxyhexadecanoyl-coa in the peroxisome. 3-hydroxyacyl-CoA dehydratase (n-C16:0), encoded by Ehhadh.
- NAD+ + (s)-3-hydroxyhexadecanoyl-coa → H+ + NADH + 3-oxohexadecanoyl-coa in the peroxisome. 3-hydroxyacyl-CoA dehydrogenase (n-C16:0), encoded by Hsd17b4 or Ehhadh.
- CoA + 3-oxohexadecanoyl-coa → acetyl-coa + tetradecanoyl-coa (n-c14:0coa) in the peroxisome. acetyl-CoA C-acyltransferase (n-C16:0) (EC 2.3.1.155, 2.3.1.16, 2.3.1.9), encoded by LOC100754813 or LOC100753943.
- o2 + tetradecanoyl-coa (n-c14:0coa) → hydrogen peroxide + (2e)-tetradecenoyl coenzyme a in the peroxisome. acyl-CoA oxidase (n-C14:0), encoded by Acox3 or Acox1.
- h2o + (2e)-tetradecenoyl coenzyme a ⇌ (s)-3-hydroxytetradecanoyl-coa in the peroxisome. 3-hydroxyacyl-CoA dehydratase (n-C14:0), encoded by Hsd17b4 or Ehhadh.
- NAD+ + (s)-3-hydroxytetradecanoyl-coa → H+ + NADH + 3-oxotetradecanoyl-coa in the peroxisome. 3-hydroxyacyl-CoA dehydrogenase (n-C14:0), encoded by Hsd17b4 or Ehhadh.
- CoA + 3-oxotetradecanoyl-coa → acetyl-coa + dodecanoyl-coa (n-c12:0coa) in the peroxisome. acetyl-CoA C-acyltransferase (n-C14:0) (EC 2.3.1.16, 2.3.1.9), encoded by LOC100754813 or LOC100753943.
- o2 + dodecanoyl-coa (n-c12:0coa) → hydrogen peroxide + trans-dodec-2-enoyl-coa in the peroxisome. acyl-CoA oxidase (n-C12:0), encoded by Acox3 or Acox1.
- h2o + tetradecanoyl-coa (n-c14:0coa) → H+ + CoA + tetradecanoate (n-c14:0) in the peroxisome. peroxisomal acyl-CoA thioesterase (C14:0), encoded by Them5 or LOC100773433.
- CoA + atp c10h12n5o13p3 + tetradecanoate (n-c14:0) → diphosphate + amp c10h12n5o7p + tetradecanoyl-coa (n-c14:0coa) in the peroxisome. fatty-acid--CoA ligase (n-C14:0), encoded by Acsl3.
- h2o + palmitoyl-coa (n-c16:0coa) → H+ + CoA + hexadecanoate (n-c16:0) in the peroxisome. peroxisomal acyl-CoA thioesterase (C16:0) (EC 3.1.2.2, 3.1.2.22), encoded by LOC100761464 or LOC100772859 or LOC100773723 or LOC100753522 or LOC100753222 or Ppt1 or Ppt2.
- CoA + atp c10h12n5o13p3 + hexadecanoate (n-c16:0) → diphosphate + amp c10h12n5o7p + palmitoyl-coa (n-c16:0coa) in the peroxisome. fatty-acid--CoA ligase (n-C16:0), encoded by Acsl1 or Acsl3 or Acsbg1 or Acsl4 or Acsl6 or LOC100772169 or Acsbg2 or Acsl5 or LOC100773414 or Slc27a3.
- o2 + stearoyl-coa (n-c18:0coa) → hydrogen peroxide + trans-octadec-2-enoyl-coa in the peroxisome. acyl-CoA oxidase (n-C18:0), encoded by Acox1.
- h2o + trans-octadec-2-enoyl-coa → H+ + CoA + elaidate in the peroxisome. peroxisomal acyl-CoA thioesterase (C18:12), encoded by Them5 or LOC100773433.
- CoA + atp c10h12n5o13p3 + elaidate → diphosphate + amp c10h12n5o7p + trans-octadec-2-enoyl-coa in the peroxisome. fatty-acid--CoA ligase (n-C18:13), encoded by Acsl1 or Acsl3 or Acsl4 or Acsl5 or Acsl6 or Acsbg1 or Acsbg2 or LOC100773414.
- h2o + trans-octadec-2-enoyl-coa ⇌ 3-hydroxyoctadecanoyl-coa(4-) in the peroxisome. 3-hydroxyacyl-CoA dehydratase (n-C18:0), encoded by Hsd17b4 or Ehhadh.
- NAD+ + 3-hydroxyoctadecanoyl-coa(4-) → H+ + NADH + 3-oxooctadecanoyl-coa(4-) in the peroxisome. 3-hydroxyacyl-CoA dehydrogenase (n-C18:0), encoded by Hsd17b4 or Ehhadh.
- CoA + 3-oxooctadecanoyl-coa(4-) → acetyl-coa + palmitoyl-coa (n-c16:0coa) in the peroxisome. acetyl-CoA C-acyltransferase (n-C18:0), encoded by LOC100754813 or LOC100753943.
- h2o + stearoyl-coa (n-c18:0coa) → H+ + CoA + octadecanoate (n-c18:0) in the peroxisome. peroxisomal acyl-CoA thioesterase (C18:0), encoded by LOC100761464 or LOC100772859 or LOC100773723 or LOC100753522 or LOC100773433 or Baat.
- CoA + atp c10h12n5o13p3 + octadecanoate (n-c18:0) → diphosphate + amp c10h12n5o7p + stearoyl-coa (n-c18:0coa) in the peroxisome. fatty-acid--CoA ligase (n-C18:0), encoded by Acsl1 or Acsl3 or Acsl4 or Acsl5 or Acsl6 or Acsbg1 or Acsbg2 or LOC100773414.
- h2o + arachidyl coenzyme a → H+ + CoA + arachidate in the peroxisome. peroxisomal acyl-CoA thioesterase (C20:0), encoded by LOC100761464 or LOC100772859 or LOC100773723 or LOC100753522 or Ppt1 or LOC100773433.
- CoA + atp c10h12n5o13p3 + arachidate → diphosphate + amp c10h12n5o7p + arachidyl coenzyme a in the peroxisome. fatty-acid--CoA ligase (n-C20:0), encoded by Acsl1 or Acsl3 or Acsl4 or Acsl5 or Acsl6 or Acsbg2 or LOC100773414.
- h2o + o2 + CoA + NAD+ + Lignoceroyl coenzyme A → hydrogen peroxide + H+ + acetyl-coa + NADH + docosanoyl coenzyme a in the peroxisome. Beta oxidation of long chain fatty acid, encoded by Acox1 and (Hsd17b4 or Ehhadh) and (Scp2 or LOC100753943 or LOC100754813).
- h2o + o2 + CoA + NAD+ + docosanoyl coenzyme a → hydrogen peroxide + H+ + acetyl-coa + NADH + arachidyl coenzyme a in the peroxisome. Beta oxidation of long chain fatty acid, encoded by Acox1 and (Hsd17b4 or Ehhadh) and (Scp2 or LOC100753943 or LOC100754813).
- h2o + o2 + CoA + NAD+ + docosanoyl coenzyme a → hydrogen peroxide + H+ + acetyl-coa + NADH + arachidyl coenzyme a in the peroxisome. Fatty Acid Beta Oxidation (C22->C20), Peroxisomal, encoded by Acox1 and (Hsd17b4 or Ehhadh) and (Scp2 or LOC100753943 or LOC100754813).
- o2 + docosanoyl coenzyme a → hydrogen peroxide + (2e)-docosenoyl coenzyme a in the peroxisome. acyl-CoA oxidase (n-C22:0), encoded by Acox1.
- h2o + (2e)-docosenoyl coenzyme a ⇌ 3-hydroxydocosanoyl-coa (4-) in the peroxisome. 3-hydroxyacyl-CoA dehydratase (n-C22:0), encoded by Hsd17b4 or Ehhadh.
- NAD+ + 3-hydroxydocosanoyl-coa (4-) → H+ + NADH + 3-oxodocosanoyl-coa(4-) in the peroxisome. 3-hydroxyacyl-CoA dehydrogenase (n-C22:0), encoded by Hsd17b4 or Ehhadh.
- CoA + 3-oxodocosanoyl-coa(4-) → acetyl-coa + arachidyl coenzyme a in the peroxisome. acetyl-CoA C-acyltransferase (n-C22:0), encoded by LOC100754813 or LOC100753943.
- h2o + docosanoyl coenzyme a → H+ + CoA + behenate, docosanoate in the peroxisome. peroxisomal acyl-CoA thioesterase (C22:0), encoded by LOC100761464 or LOC100772859 or LOC100773723 or LOC100753522 or LOC100773433 or Baat.
- CoA + atp c10h12n5o13p3 + behenate, docosanoate → diphosphate + amp c10h12n5o7p + docosanoyl coenzyme a in the peroxisome. fatty-acid--CoA ligase (n-C22:0), encoded by Acsl1 or Acsl3 or Slc27a2 or Slc27a2 or Acsl4 or Acsl6 or LOC100772169 or Acsbg2 or Acsl5 or LOC100773414.
- h2o + o2 + CoA + NAD+ + Lignoceroyl coenzyme A → hydrogen peroxide + H+ + acetyl-coa + NADH + docosanoyl coenzyme a in the peroxisome. Fatty Acid Beta Oxidation (C24->C22), Peroxisomal, encoded by Acox1 and (Hsd17b4 or Ehhadh) and (Scp2 or LOC100753943 or LOC100754813).
- o2 + Lignoceroyl coenzyme A → hydrogen peroxide + (2e)-tetracosenoyl-coa in the peroxisome. acyl-CoA oxidase (n-C24:0), encoded by Acox1.
- h2o + (2e)-tetracosenoyl-coa ⇌ 3-hydroxytetracosanoyl-coa in the peroxisome. 3-hydroxyacyl-CoA dehydratase (n-C24:0), encoded by Hsd17b4 or Ehhadh.
- NAD+ + 3-hydroxytetracosanoyl-coa → H+ + NADH + 3-oxotetracosanoyl-coa in the peroxisome. 3-hydroxyacyl-CoA dehydrogenase (n-C24:0), encoded by Hsd17b4 or Ehhadh.
- CoA + 3-oxotetracosanoyl-coa → acetyl-coa + docosanoyl coenzyme a in the peroxisome. acetyl-CoA C-acyltransferase (n-C24:0), encoded by LOC100754813 or LOC100753943.
- h2o + Lignoceroyl coenzyme A → H+ + CoA + lignocerate; tetracosanoic acid in the peroxisome. peroxisomal acyl-CoA thioesterase (C24:0), encoded by LOC100761464 or LOC100772859 or LOC100773723 or LOC100753522 or LOC100773433 or Baat.
- CoA + atp c10h12n5o13p3 + lignocerate; tetracosanoic acid → diphosphate + amp c10h12n5o7p + Lignoceroyl coenzyme A in the peroxisome. fatty-acid--CoA ligase (n-C24:0), encoded by Acsf3 or Slc27a1 or Acsbg2 or LOC100773414 or Slc27a2 or Slc27a3 or Slc27a4 or Slc27a5 or Slc27a6.
- h2o + 9-octadecenoyl-coa; cis-9-octadecenoyl-coa → H+ + CoA + octadecenoate (n-c18:1) in the cytosol. acyl-coenzyme A thioesterase (n-C18:1CoA), encoded by Acot7 or Acot11 or Acot13 or Acot12 or Them4.
- atp c10h12n5o13p3 + CoA + octadecenoate (n-c18:1) → amp c10h12n5o7p + diphosphate + octadecenoyl-coa (n-c18:1coa) in the cytosol. C181 fatty acid activation, encoded by Acsl1 or Acsl3 or Acsbg1 or Acsl4 or Acsl6 or LOC100772169 or Acsbg2 or Acsl5 or LOC100773414 or Slc27a3.
- h2o + 9-octadecenoyl-coa; cis-9-octadecenoyl-coa → CoA + H+ + octadecenoate (n-c18:1); cis-9-octadecenoate in the mitochondrion. mitochondrial acyl-CoA thioesterase (C18:1), encoded by Acot7 or Acot11 or Acot13 or Them4 or Them5.
- c8:1fatty acyl-carnitine, derived from c18:4 [peroxisome] → c8:1fatty acyl-carnitine, derived from c18:4 [cytosol]. Beta oxidation of fatty acid, no gene assigned.
- c8:1fatty acyl-carnitine, derived from c18:4 [cytosol] → c8:1fatty acyl-carnitine, derived from c18:4 [mitochondrion]. Beta oxidation of fatty acid, encoded by Slc25a20.
- acetyl-coa + l-carnitine ⇌ CoA + o acetylcarnitine c9h17no4 in the endoplasmic reticulum. carnitine O-acetyltransferase, endolasmic reticulum (EC 2.3.1.7), encoded by Crat.
- CoA + o acetylcarnitine c9h17no4 → acetyl-coa + l-carnitine in the mitochondrion. carnitine O-aceyltransferase, mitochondrial (EC 2.3.1.7), encoded by Crat.
- 2,6 dimethylheptanoyl carnitine [cytosol] → 2,6 dimethylheptanoyl carnitine [mitochondrion]. 2,6 dimethylheptanoyl crn transport, encoded by Slc25a20.
- CoA + 2,6 dimethylheptanoyl carnitine → l-carnitine + 2,6 dimethylheptanoyl-coa in the mitochondrion. carnitine fatty-acyl transferase (2,6 dimethylheptanoly carnitine), encoded by Cpt2.
- atp c10h12n5o13p3 [cytosol] + CoA [cytosol] + 13z)-13-docosenoic acid [extracellular space] → amp c10h12n5o7p [cytosol] + diphosphate [cytosol] + Docosenoyl-CoA [cytosol]. Absorption Or Uptake of 13-Docosenoic Acid into Cells, encoded by Slc27a1 or Slc27a2 or Slc27a3 or Slc27a4 or Slc27a5 or Slc27a6.
- CoA + atp c10h12n5o13p3 + trans-vaccenate → diphosphate + amp c10h12n5o7p + cis-vaccenoyl CoA in the peroxisome. fatty-acid--CoA ligase (n-C18:12), encoded by Acsl1 or Acsl3 or Acsl4 or Acsl5 or Acsl6 or Acsbg1 or Acsbg2 or LOC100773414.
- o2 + cis-vaccenoyl CoA → hydrogen peroxide + (2E,9Z)-octadecadienoyl-CoA(4-) in the peroxisome. Acyl Coenzyme A Oxidase, encoded by Acox3 or Acox1.
- CoA + atp c10h12n5o13p3 + arachidonic acid → diphosphate + amp c10h12n5o7p + c20:4-coa in the peroxisome. fatty-acid--CoA ligase (n-C20:4), encoded by Acsl1 or Acsl5 or Acsl6.
- CoA + atp c10h12n5o13p3 + 5,8,11,14,17-eicosapentenoic acid → diphosphate + amp c10h12n5o7p + timnodonyl coenzyme a in the peroxisome. fatty-acid--CoA ligase (n-C20:5), encoded by Acsl1 or Acsl3 or Acsl4 or Acsl6 or Acsbg1 or Acsbg2 or LOC100773414.
- atp c10h12n5o13p3 + CoA + phytanic acid → amp c10h12n5o7p + diphosphate + phytanoyl-coa(4-) in the cytosol. fatty-acid--CoA ligase (EC 6.2.1.24), encoded by Slc27a2 or Acsl1.
- CoA + atp c10h12n5o13p3 + cervonic acid, c22:6 n-3 → diphosphate + amp c10h12n5o7p + cervonyl coenzyme a in the peroxisome. fatty-acid--CoA ligase (n-C22:6), encoded by Acsl3 or Acsl1.
- CoA + atp c10h12n5o13p3 + butyrate (n-c4:0) → amp c10h12n5o7p + diphosphate + butanoyl-coa in the mitochondrion. fatty-acid--CoA ligase (butanoate), mitochondrial (EC 6.2.1.2), encoded by Acss3 or LOC100767739 or LOC100767354 or Acsm3.
- h2o + CoA + NAD+ + FAD + c13:0 fatty acyl-coa → acetyl-coa + H+ + NADH + FADH2 + c11:0 fatty acyl-coa in the mitochondrion. Beta oxidation of long chain fatty acid (odd chain), encoded by (Acadl or Acadm) and (Echs1 or Hadh) and Hadha and (Acaa2 or Hadhb).
- h2o + CoA + NAD+ + FAD + c11:0 fatty acyl-coa → acetyl-coa + H+ + NADH + FADH2 + c9:0 fatty acyl-coa in the mitochondrion. Beta oxidation of long chain fatty acid (odd chain), encoded by (Acadl or Acadm) and (Echs1 or Hadh or Hadha) and (Acaa2 or Hadhb).
- h2o + CoA + NAD+ + FAD + c9:0 fatty acyl-coa → acetyl-coa + H+ + NADH + FADH2 + c7:0 fatty acyl-coa in the mitochondrion. Beta oxidation of long chain fatty acid (odd chain), encoded by Acadm and Echs1 and Hadh and Acaa2.
- h2o + CoA + NAD+ + FAD + c7:0 fatty acyl-coa → acetyl-coa + H+ + NADH + FADH2 + c5:0 fatty acyl-coa in the mitochondrion. Beta oxidation of long chain fatty acid (odd chain), encoded by Acadm and Echs1 and Hadh and Acaa2.
- h2o + CoA + NAD+ + FAD + c5:0 fatty acyl-coa → acetyl-coa + H+ + NADH + FADH2 + propanoyl-coa in the mitochondrion. Beta oxidation of long chain fatty acid (odd chain), encoded by (Acads or Acadm or Acadsb or Acadl) and Hadha and Hadhb.
- CoA + atp c10h12n5o13p3 + hexadecanediocacid → amp c10h12n5o7p + diphosphate + hexadecanedioyl coenzyme a in the endoplasmic reticulum. Fatty Acid Activation (C16Dc), Endoplasmatic Reticulum, encoded by Acsl5.
- hexadecanedioyl coenzyme a [endoplasmic reticulum] → hexadecanedioyl coenzyme a [peroxisome]. Transport of Hexadecanedioyl Coa, encoded by Dbi.
- h2o + o2 + CoA + NAD+ + hexadecanedioyl coenzyme a → hydrogen peroxide + H+ + acetyl-coa + NADH + tetradecanedioyl coenzyme a in the peroxisome. Fatty Acid Beta Oxidation (C16Dc->C14Dc), Peroxisomal, encoded by Acox1 and Ehhadh and Hsd17b4 and LOC100754813.
- h2o + o2 + CoA + NAD+ + tetradecanedioyl coenzyme a → hydrogen peroxide + H+ + acetyl-coa + NADH + dodecanedioyl coenzyme a in the peroxisome. Fatty Acid Beta Oxidation (C14Dc->C12Dc), Peroxisomal, encoded by Acox1 and Ehhadh and Hsd17b4 and LOC100754813.
- h2o + o2 + CoA + NAD+ + dodecanedioyl coenzyme a → hydrogen peroxide + H+ + acetyl-coa + NADH + sebacoyl coenzyme a in the peroxisome. Fatty Acid Beta Oxidation (C12Dc->C10Dc), Peroxisomal, encoded by Acox1 and Ehhadh and Hsd17b4 and LOC100754813.
- h2o + o2 + sebacoyl coenzyme a → hydrogen peroxide + 3-hydroxy-sebacoyl coenzyme a in the peroxisome. Formation of 3-Hydroxy-Sebacoyl Coa, encoded by (Acox1 and Ech1) or (Acox1 and Ehhadh).
- h2o + 3-hydroxy-sebacoyl coenzyme a → H+ + CoA + 3-Hydroxydecanedioic acid in the peroxisome. Formation of 3-Hydroxy-Sebacic Acid, no gene assigned.
- h2o + o2 + CoA + NAD+ + sebacoyl coenzyme a → hydrogen peroxide + H+ + acetyl-coa + NADH + suberyl-coa; octadioyl-coa in the peroxisome. Fatty Acid Beta Oxidation (C10Dc->C8Dc), encoded by Acox1 and Ehhadh and Hsd17b4 and LOC100754813.
- h2o + o2 + suberyl-coa; octadioyl-coa → hydrogen peroxide + (S)-3-hydroxyoctanedioyl-CoA(5−) in the peroxisome. Formation of 3-Hydoxy-Suberyl Coa, encoded by (Acox1 and Ech1) or (Acox1 and Ehhadh).
- h2o + (S)-3-hydroxyoctanedioyl-CoA(5−) → H+ + CoA + 3-Hydroxysuberic acid in the peroxisome. Formation of 3-Hydoxy-Suberic Acid, no gene assigned.
- h2o + o2 + CoA + NAD+ + suberyl-coa; octadioyl-coa → hydrogen peroxide + H+ + acetyl-coa + NADH + adipoyl-coa; 5-carboxypentanoyl-coa in the peroxisome. Fatty Acid Beta Oxidation (C8Dc->C6Dc), Peroxisomal, encoded by Acox1 and Ehhadh and Hsd17b4 and LOC100754813.
- h2o + o2 + adipoyl-coa; 5-carboxypentanoyl-coa → hydrogen peroxide + 3-hydroxy-adipoyl coenzyme a in the peroxisome. Formation of 3-Hydroxy-Adipoyl Coa, encoded by (Acox1 and Ech1) or (Acox1 and Ehhadh).
- h2o + 3-hydroxy-adipoyl coenzyme a → H+ + CoA + 3-Hydroxy-Adipate in the peroxisome. Formation of 3-Hydroxy-Adipate, no gene assigned.
- h2o + o2 + CoA + NAD+ + tetracosatetraenoyl coenzyme a → hydrogen peroxide + H+ + acetyl-coa + NADH + adrenyl coenzyme a in the peroxisome. Beta oxidation of long chain fatty acid, encoded by Acox1 and (Hsd17b4 or Ehhadh) and (Scp2 or LOC100753943 or LOC100754813).
- h2o + o2 + CoA + NAD+ + tetracosapentaenoyl coenzyme a, n-3 → hydrogen peroxide + H+ + acetyl-coa + NADH + clupanodonyl coa in the peroxisome. Beta oxidation of long chain fatty acid, encoded by Acox1 and (Hsd17b4 or Ehhadh) and (Scp2 or LOC100753943 or LOC100754813).
- clupanodonyl coa + FAD → FADH2 + 2-trans-7,10,13,16,19-all-cis-docosahexaenoyl-coa in the peroxisome. acyl-CoA dehydrogenase (n-3,C22:5), encoded by Acox1.
- h2o + 2-trans-7,10,13,16,19-all-cis-docosahexaenoyl-coa ⇌ 3(s)-hydroxy-docosa-7,10,13,16,19-all-cis-pentaenoyl-coa in the peroxisome. 3-hydroxyacyl-CoA dehydratase (n-3,C22:5), encoded by Hsd17b4 or Ehhadh.
- NAD+ + 3(s)-hydroxy-docosa-7,10,13,16,19-all-cis-pentaenoyl-coa → H+ + NADH + 3-oxo-docosa-7,10,13,16,19-all-cis-pentaenoyl-coa in the peroxisome. 3-hydroxyacyl-CoA dehydrogenase (n-3,C22:5), encoded by Hsd17b4 or Ehhadh.
- CoA + 3-oxo-docosa-7,10,13,16,19-all-cis-pentaenoyl-coa → acetyl-coa + timnodonyl coenzyme a in the peroxisome. acetyl-CoA C-acyltransferase (n-3,C22:5), encoded by LOC100754813 or LOC100753943.